blankName (saracardoso/Metabolic_Models): Galactose metabolism
Organism: Homo sapiens
21 reactions and 29 genes.

- ATP + galactose -> ADP + alpha-D-galactose-1-phosphate + H+ in the cytosol. MAR04130 (EC 2.7.1.6), encoded by GALK1 or GALK2.
- glucose-1-phosphate + UDP-galactose <-> alpha-D-galactose-1-phosphate + UDP-glucose in the cytosol. MAR04131 (EC 2.7.7.12), encoded by GALT.
- alpha-D-galactose-1-phosphate + H+ + UTP -> PPi + UDP-galactose in the cytosol. MAR08767 (EC 2.7.7.12), encoded by GALT.
- UDP-galactose <-> UDP-glucose in the cytosol. MAR04128 (EC 5.1.3.2), encoded by GALE. PMID 191453, 845161.
- galactose-1-phosphate + UDP-glucose -> glucose-1-phosphate + UDP-galactose in the cytosol. MAR04132 (EC 2.7.7.12), encoded by GALT. PMID 10993714.
- glucose-1-phosphate + H+ + UTP -> PPi + UDP-glucose in the cytosol. MAR03944 (EC 2.7.7.9), encoded by UGP2. PMID 223665, 4433565, 4436332, 6318818, 6320876, 8612650.
- H2O + sucrose -> fructose + glucose in the extracellular. MAR04303 (EC 3.2.1.10, 3.2.1.20, 3.2.1.48), encoded by SI or GAA or GANC or MGAM. PMID 12055199.
- 3-keto-beta-D-galactose + glucose <-> 3-ketolactose + H2O in the extracellular. MAR04832 (EC 3.2.1.23), encoded by LCT and GLB1L and GLB1 and TMPPE. PMID 3109378.
- lactose + NAD+ <-> 3-ketolactose + H+ + NADH in the extracellular. MAR04831 (EC 1.1.99.13), no gene assigned.
- ATP + galactose -> ADP + galactose-1-phosphate + H+ in the cytosol. MAR04414 (EC 2.7.1.6), encoded by GALK1 or GALK2 or FAM227B. PMID 8908517.
- H2O + lactose -> galactose + glucose in the extracellular. MAR04415 (EC 3.2.1.23, 3.2.1.108), encoded by LCT and GLB1L and GLB1 and TMPPE. PMID 6786877.
- galactosylglycerol + H2O -> galactose + glycerol in the extracellular. MAR04416 (EC 3.2.1.22, 3.2.1.23), encoded by GLA or GLB1 or RPL36A. PMID 3569296. Closed in the default model.
- glucose + UDP-galactose -> H+ + lactose + UDP in the Golgi apparatus. MAR07674 (EC 2.4.1.22), encoded by B4GALT1 or B4GALT2 or LALBA. Closed in the default model.
- ATP + D-tagatose -> ADP + D-tagatose-6-phosphate + H+ in the cytosol. MAR08761 (EC 2.7.1.3), encoded by KHK.
- D-tagatose-6-phosphate + ITP -> H+ + IDP + tagatose-1,6-bisphosphate in the cytosol. MAR04775 (EC 2.7.1.11), encoded by PFKP or PFKL or PFKM. PMID 131802, 1810251. Closed in the default model.
- CDP + H+ + tagatose-1,6-bisphosphate -> CTP + D-tagatose-6-phosphate in the cytosol. MAR04774 (EC 2.7.1.11), encoded by PFKP or PFKL or PFKM. PMID 131802, 1810251, 193556, 2987258, 6091737. Closed in the default model.
- D-tagatose-6-phosphate <-> DHAP + glyceraldehyde in the cytosol. MAR08762 (EC 4.1.2.13), encoded by ALDOC or ALDOB or ALDOA or LOC112694756.
- D-Tagatose 1-Phosphate <-> DHAP + glyceraldehyde in the cytosol. D-Tagatose 1-Phosphate D-Glyceraldehyde-3-Phosphate-Lyase (EC 4.1.2.13), encoded by ALDOB. PMID 2996495, 6284103, 6298387.
- H2O + lactose -> galactose + glucose in the lysosome. MAR08764 (EC 3.2.1.108), encoded by LCT. Closed in the default model.
- galactose + H+ + NADPH <-> galactitol + NADP+ in the cytosol. MAR08766 (EC 1.1.1.21), encoded by AKR1B1 or AKR1B10.
- ATP + D-tagatose -> ADP + H+ + D-Tagatose 1-Phosphate in the cytosol. Ketohexokinase (D-Tagatose) (EC 2.7.1.3), encoded by KHK. PMID 2996495, 6284103, 6298387.

Genes: UGP2, GALE, GALK1, GALK2, GALT, SI, GAA, GANC, MGAM, FAM227B, LCT, GLB1L, GLB1, TMPPE, GLA, RPL36A, PFKP, PFKL, PFKM, B4GALT1, B4GALT2, LALBA, KHK, ALDOC, ALDOB, ALDOA, LOC112694756, AKR1B1, AKR1B10